# De Novo Triacylglycerol Biosynthesis TG(20:0/20:0/20:0) (SMP0076182, PW077198)

Organism: Bos taurus
Category: Metabolic

## Summary
A triglyceride (TG, triacylglycerol, TAG, or triacylglyceride) is an ester derived from glycerol and three fatty acids. Triglycerides are the main constituents of body fat in humans and other animals, as well as vegetable fat. They are also present in the blood to enable the bidirectional transference of adipose fat and blood glucose from the liver, and are a major component of human skin oils (Wikipedia). De novo biosynthesis of triglycerides is also known as the phosphatidic acid pathway, and it is mainly associated with the liver and adipose tissue. All membrane-localized enzymes are coloured dark green in the image. First, dihydroxyacetone phosphate (or glycerone phosphate) from glycolysis is used by the cytosolic enzyme glycerol-3-phosphate dehydrogenase [NAD(+)] to synthesize sn-glycerol 3-phosphate. Second, the mitochondrial outer membrane enzyme glycerol-3-phosphate acyltransferase esterifies an acyl-group to the sn-1 position of sn-glycerol 3-phosphate to form 1-acyl-sn-glycerol 3-phosphate (lysophosphatidic acid or LPA). The next three steps are localized to the endoplasmic reticulum membrane. The enzyme 1-acyl-sn-glycerol-3-phosphate acyltransferase converts LPA into phosphatidic acid (1,2-diacyl-sn-glycerol 3-phosphate) by esterifying an acyl-group to the sn-2 position of the glycerol backbone. Next, magnesium-dependent phosphatidate phosphatase catalyzes the conversion of phosphatidic acid into diacylglycerol. Last, the enzyme diacylglycerol O-acyltransferase synthesizes triacylglycerol from diacylglycerol and a fatty acyl-CoA.

## Reactions
1. NADH + Dihydroxyacetone phosphate + Hydrogen Ion => NAD + Glycerol 3-phosphate; enzyme: Glycerol-3-phosphate dehydrogenase [NAD(+)], cytoplasmic (GPD1)
2. Eicosanoyl-CoA + Glycerol 3-phosphate => Coenzyme A + LPA(20:0/0:0); enzyme: Dihydroxyacetone phosphate acyltransferase (GNPAT)
3. Transport: LPA(20:0/0:0) [Mitochondrial Outer Membrane] => LPA(20:0/0:0) [Endoplasmic Reticulum Membrane]
4. Eicosanoyl-CoA + LPA(20:0/0:0) => Coenzyme A + PA(20:0/20:0); enzyme: 1-acyl-sn-glycerol-3-phosphate acyltransferase alpha (AGPAT1)
5. Water + PA(20:0/20:0) => DG(20:0/20:0/0:0) + Phosphate; enzyme: Lipin 1 (LPIN1)
6. Eicosanoyl-CoA + DG(20:0/20:0/0:0) => TG(20:0/20:0/20:0) + Coenzyme A; enzyme: Diacylglycerol O-acyltransferase 1 (DGAT1)

## Linked pathways
Glycolysis via Dihydroxyacetone phosphate

## Proteins
Glycerol-3-phosphate dehydrogenase [NAD(+)], cytoplasmic (GPD1, Q5EA88); Dihydroxyacetone phosphate acyltransferase (GNPAT, A4IF87); Lipin 1 (LPIN1, E1BPE8); Diacylglycerol O-acyltransferase 1 (DGAT1, Q8MK44); 1-acyl-sn-glycerol-3-phosphate acyltransferase alpha (AGPAT1, Q95JH2)

## Metabolites
Coenzyme A; DG(20:0/20:0/0:0); Dihydroxyacetone phosphate; Eicosanoyl-CoA; Glycerol 3-phosphate; Hydrogen Ion; LPA(20:0/0:0); NAD; NADH; PA(20:0/20:0); Phosphate; TG(20:0/20:0/20:0); Water